ModelinRefCondition_4ppcys (SystemsBioinformatics/cbmpy): Membrane Lipid Metabolism
Organism: an organism or community that the file does not name
3 reactions.
The model file names no subsystems; reactions are grouped by the subsystem or pathway that their identifiers have in BiGG, VMH, KEGG or MetaCyc, so a group may be only a fragment of its pathway.

reaction | equation | compartment | EC | gene rule | PMID
beta-ketoacyl-ACP synthase | H+ + Malonyl-[acyl-carrier protein] + Acetyl-ACP → CO2 + Acetoacetyl-ACP + acyl carrier protein | cytosol | 2.3.1.-, 2.3.1.179, 2.3.1.180 | - | -
Malonyl-CoA-ACP transacylase | acyl carrier protein + Malonyl-CoA ⇌ Malonyl-[acyl-carrier protein] + CoA | cytosol | 2.3.1.-, 2.3.1.0, 2.3.1.39 | - | -
beta-ketoacyl-ACP synthase (2) | H+ + Malonyl-[acyl-carrier protein] + Acetyl-CoA → CO2 + Acetoacetyl-ACP + CoA | cytosol | 2.3.1.180 | - | -